One subsystem of Lactobacillus_SEED_model (itsamit/Type-2-diabetes), a genome-scale metabolic model of an organism or community that the file does not name: 19 reactions and 27 genes.
The model file names no subsystems; reactions are grouped by the subsystem or pathway that their identifiers have in BiGG, VMH, KEGG or MetaCyc, so a group may be only a fragment of its pathway.

1. ATP oxaloacetate carboxy lyase transphosphorylatingphosphoenolpyruvate forming, EC 4.1.1.49
   ATP + Oxaloacetate => ADP + CO2 + Phosphoenolpyruvate  (cytosol_0)
   Genes: fig|6666666.649842.peg.627

2. ITP oxaloacetate carboxy lyase adding ITP phosphoenolpyruvate forming, EC 4.1.1.32
   Oxaloacetate + ITP <=> CO2 + Phosphoenolpyruvate + IDP  (cytosol_0)
   Genes: fig|6666666.649842.peg.1413

3. ATP pyruvate 2 O phosphotransferase, EC 2.7.1.40
   ADP + Phosphoenolpyruvate + H+ => ATP + Pyruvate  (cytosol_0)
   Genes: fig|6666666.649842.peg.1522

4. (S)-Lactate:NAD+ oxidoreductase, EC 1.1.1.27
   NAD + L-Lactate <=> NADH + Pyruvate + H+  (cytosol_0)
   Genes: fig|6666666.649842.peg.815 or fig|6666666.649842.peg.1075 or fig|6666666.649842.peg.1075 or fig|6666666.649842.peg.815

5. 2 phospho D glycerate hydro lyase phosphoenolpyruvate forming, EC 4.2.1.11
   2-Phospho-D-glycerate <=> H2O + Phosphoenolpyruvate  (cytosol_0)
   Genes: fig|6666666.649842.peg.912

6. Salicin 6-phosphate glucohydrolase, EC 3.2.1.86
   H2O + Salicin-6P => beta-D-Glucose 6-phosphate + Saligenin  (cytosol_0)
   Genes: fig|6666666.649842.peg.1791 or fig|6666666.649842.peg.1784 or fig|6666666.649842.peg.9 or fig|6666666.649842.peg.228 or fig|6666666.649842.peg.1784 or fig|6666666.649842.peg.1791 or fig|6666666.649842.peg.9 or fig|6666666.649842.peg.228

7. beta-D-Glucose 6-phosphate ketol-isomerase, EC 5.3.1.9
   beta-D-Glucose 6-phosphate => D-fructose-6-phosphate  (cytosol_0)
   Genes: fig|6666666.649842.peg.2139 Closed in the default model.

8. ATP beta D glucose 6 phosphotransferase, EC 2.7.1.1, 2.7.1.2
   ATP + beta-D-Glucose <=> ADP + H+ + beta-D-Glucose 6-phosphate  (cytosol_0)
   Genes: fig|6666666.649842.peg.1387

9. alpha-D-Glucose 6-phosphate ketol-isomerase, EC 5.1.3.15, 5.3.1.9
   D-glucose-6-phosphate <=> beta-D-Glucose 6-phosphate  (cytosol_0)
   Genes: fig|6666666.649842.peg.2139

10. D-Glyceraldehyde-3-phosphate:NAD+ oxidoreductase(phosphorylating), EC 1.2.1.12, 1.2.1.59
   NAD + Phosphate + Glyceraldehyde3-phosphate <=> NADH + H+ + 1,3-Bisphospho-D-glycerate  (cytosol_0)
   Genes: fig|6666666.649842.peg.909

11. ATP:3-phospho-D-glycerate 1-phosphotransferase, EC 2.7.2.3
   ATP + 3-Phosphoglycerate <=> ADP + 1,3-Bisphospho-D-glycerate  (cytosol_0)
   Genes: fig|6666666.649842.peg.910

12. 3 phospho D glycerate 1 2 phosphomutase, EC 5.4.2.1, 5.4.2.4
   H+ + 1,3-Bisphospho-D-glycerate <=> DPG  (cytosol_0)
   Genes: fig|6666666.649842.peg.895

13. GTP oxaloacetate carboxy lyase adding GTPphosphoenolpyruvate forming, EC 4.1.1.32
   Oxaloacetate + GTP => CO2 + GDP + Phosphoenolpyruvate  (cytosol_0)
   Genes: fig|6666666.649842.peg.1413

14. D glyceraldehyde 3 phosphate aldose ketose isomerase, EC 5.3.1.1
   Glyceraldehyde3-phosphate <=> Glycerone-phosphate  (cytosol_0)
   Genes: fig|6666666.649842.peg.911

15. Arbutin 6-phosphate glucohydrolase, EC 3.2.1.86
   H2O + Arbutin-6P => Quinol + beta-D-Glucose 6-phosphate  (cytosol_0)
   Genes: fig|6666666.649842.peg.228 or fig|6666666.649842.peg.9 or fig|6666666.649842.peg.1791 or fig|6666666.649842.peg.1784 or fig|6666666.649842.peg.1784 or fig|6666666.649842.peg.1791 or fig|6666666.649842.peg.9 or fig|6666666.649842.peg.228

16. 2-Phospho-D-glycerate 2,3-phosphomutase, EC 5.4.2.1, 5.4.2.11, 5.4.2.12
   2-Phospho-D-glycerate <=> 3-Phosphoglycerate  (cytosol_0)
   Genes: fig|6666666.649842.peg.663 or fig|6666666.649842.peg.976 or fig|6666666.649842.peg.271 or fig|6666666.649842.peg.997 or fig|6666666.649842.peg.124

17. Ethanol:NAD+ oxidoreductase, EC 1.1.1.1, 1.1.1.71
   NAD + Ethanol <=> NADH + H+ + Acetaldehyde  (cytosol_0)
   Genes: fig|6666666.649842.peg.388 or fig|6666666.649842.peg.1930 or fig|6666666.649842.peg.2 or fig|6666666.649842.peg.1768 or fig|6666666.649842.peg.388 or fig|6666666.649842.peg.1930 or fig|6666666.649842.peg.2 or fig|6666666.649842.peg.1768

18. alpha-D-Glucose 1-phosphate 1,6-phosphomutase, EC 5.4.2.2, 5.4.2.5
   Glucose-1-phosphate <=> D-glucose-6-phosphate  (cytosol_0)
   Genes: fig|6666666.649842.peg.1028

19. D glucose 1 epimerase, EC 5.1.3.3
   D-Glucose <=> beta-D-Glucose  (cytosol_0)
   Genes: fig|6666666.649842.peg.2298

Genes: fig|6666666.649842.peg.627, fig|6666666.649842.peg.1413, fig|6666666.649842.peg.1522, fig|6666666.649842.peg.1791, fig|6666666.649842.peg.1784, fig|6666666.649842.peg.9, fig|6666666.649842.peg.228, fig|6666666.649842.peg.909, fig|6666666.649842.peg.2139, fig|6666666.649842.peg.815, fig|6666666.649842.peg.1075, fig|6666666.649842.peg.911, fig|6666666.649842.peg.1387, fig|6666666.649842.peg.910, fig|6666666.649842.peg.663, fig|6666666.649842.peg.976, fig|6666666.649842.peg.271, fig|6666666.649842.peg.997, fig|6666666.649842.peg.124, fig|6666666.649842.peg.388, fig|6666666.649842.peg.1930, fig|6666666.649842.peg.2, fig|6666666.649842.peg.1768, fig|6666666.649842.peg.912, fig|6666666.649842.peg.895, fig|6666666.649842.peg.1028, fig|6666666.649842.peg.2298

Subsystem: Glycolysis / Gluconeogenesis